One subsystem of AGORA2 Roseburia inulinivorans DSM 16841, a genome-scale metabolic model of Roseburia inulinivorans DSM 16841, version 2.01: 148 reactions and 116 genes.

1. Demand for ATP, Cytosolic
   ATP + H2O → ADP + H+ + phosphate  (cytosol)
   MetaNetX MNXR892

2. DNA replication
   → DNA replication  (cytosol)
   Genes: (622312.4.peg.1016 and 622312.4.peg.2805 and 622312.4.peg.2884 and 622312.4.peg.2885 and 622312.4.peg.2888 and 622312.4.peg.2889 and 622312.4.peg.3053 and 622312.4.peg.3527 and 622312.4.peg.439) or (622312.4.peg.158 and 622312.4.peg.2187) or (622312.4.peg.2070 and 622312.4.peg.3854 and 622312.4.peg.399 and 622312.4.peg.914) or (622312.4.peg.2088 and 622312.4.peg.3872) or 622312.4.peg.2225 or (622312.4.peg.2496 and 622312.4.peg.2663 and 622312.4.peg.3134 and 622312.4.peg.46 and 622312.4.peg.47) or (622312.4.peg.277 and 622312.4.peg.440) or 622312.4.peg.3878 or (622312.4.peg.83 and 622312.4.peg.84) or 622312.4.peg.855

3. Protein biosynthesis
   → Protein biosynthesis  (cytosol)
   Genes: 622312.4.peg.1125 and 622312.4.peg.115 and 622312.4.peg.1350 and 622312.4.peg.1770 and 622312.4.peg.1774 and 622312.4.peg.1775 and 622312.4.peg.1776 and 622312.4.peg.1781 and 622312.4.peg.1782 and 622312.4.peg.1832 and 622312.4.peg.1833 and 622312.4.peg.1834 and 622312.4.peg.1835 and 622312.4.peg.1836 and 622312.4.peg.1837 and 622312.4.peg.1838 and 622312.4.peg.1839 and 622312.4.peg.1840 and 622312.4.peg.1841 and 622312.4.peg.1842 and 622312.4.peg.1843 and 622312.4.peg.1844 and 622312.4.peg.1845 and 622312.4.peg.1846 and 622312.4.peg.1847 and 622312.4.peg.1848 and 622312.4.peg.1849 and 622312.4.peg.1850 and 622312.4.peg.1851 and 622312.4.peg.1852 and 622312.4.peg.1858 and 622312.4.peg.1860 and 622312.4.peg.1861 and 622312.4.peg.1862 and 622312.4.peg.1864 and 622312.4.peg.1957 and 622312.4.peg.1958 and 622312.4.peg.1966 and 622312.4.peg.2008 and 622312.4.peg.2044 and 622312.4.peg.2166 and 622312.4.peg.2167 and 622312.4.peg.2226 and 622312.4.peg.2237 and 622312.4.peg.2689 and 622312.4.peg.2759 and 622312.4.peg.2883 and 622312.4.peg.2931 and 622312.4.peg.2932 and 622312.4.peg.3019 and 622312.4.peg.310 and 622312.4.peg.3132 and 622312.4.peg.3262 and 622312.4.peg.3308 and 622312.4.peg.3310 and 622312.4.peg.3427 and 622312.4.peg.3428 and 622312.4.peg.3444 and 622312.4.peg.3528 and 622312.4.peg.3767 and 622312.4.peg.3871 and 622312.4.peg.3873 and 622312.4.peg.3877 and 622312.4.peg.41 and 622312.4.peg.434 and 622312.4.peg.55 and 622312.4.peg.60 and 622312.4.peg.713 and 622312.4.peg.721 and 622312.4.peg.722 and 622312.4.peg.723 and 622312.4.peg.724 and 622312.4.peg.844 and 622312.4.peg.902 and 622312.4.peg.925 and 622312.4.peg.926

4. RNA transcription
   → RNA transcription  (cytosol)
   Genes: 622312.4.peg.1339 and 622312.4.peg.1778 and 622312.4.peg.1779 and 622312.4.peg.1780 and 622312.4.peg.1863 and 622312.4.peg.2160 and 622312.4.peg.2882 and 622312.4.peg.3052 and 622312.4.peg.409 and 622312.4.peg.45 and 622312.4.peg.58

Boundary reactions, cytosol, leaves the system: Biotin; cardiolipin (tetratetradecanoyl, n-C14:0); cardiolipin (tetrahexadecanoyl, n-C16:0); cardiolipin (tetraoctadecanoyl, n-C18:0); cardiolipin (14-methyl-pentadecanoyl, iso-C16); 5-Deoxyadenosine; teichuronic acid (GlcA + GalNac, 45 repeating unit).

Boundary reactions, cytosol, both ways: 4,5-dihydroxy-2,3-pentanedione; Produced biomass; Peptidoglycan polymer (n-1 subunits); 5,6-Dimethylbenzimidazole; Sulfur.

Boundary reactions, extracellular space, both ways: (S)-propane-1,2-diol; 4-Amino-5-hydroxymethyl-2-methylpyrimidine; 7-Aminoclonazepam; chenodeoxycholate; Acetate; Acetaldehyde; N-acetyl-D-glucosamine; Adenosylcobalamin; L-alanine; L-alanyl-L-aspartate; L-alanyl-L-glutamine; L-alanyl-L-glutamate; L-alanylglycine; L-alanyl-L-histidine; L-alanyl-L-leucine; L-alanyl-L-threonine; Allantoin; Amylopectin, 900 repeat units; 7-Amino Nitrozepam; L-arabinose; Arbutin; Biotin; Butyrate; calcium(2+); Cob(I)alamin; Cob(II)alamin; Cadmium; cellobiose; L-cysteinylglycine; Chloramphenicol; Cholate; Chloride; Carbon dioxide; Co2+; cytosine; Cu2+; L-cysteine; Clonazepam; Gemcitabine; 2,2-Difluorodeoxyuridine; glycochenodeoxycholate; Dephospho-CoA; 2-deoxy-D-ribose; Ethanol; Fe2+; Fe3+; Folate; Formate; D-Fructose; L-fucose; D-Galactose; glycocholate; D-glucose; L-glutamine; L-glutamate; Glycine; Glycyl-L-asparagine; Glycyl-L-aspartate; Gly-Cys; Glycyl-L-glutamine; Glycyl-L-glutamate; Glycylleucine; Glycyl-L-methionine; Glycylphenylalanine; Glycylproline; Glycyl-L-tyrosine; proton; Hydrogen; Water; Hg2+; Hypoxanthine; L-isoleucine; Chicory inulin; potassium; Kestose (2 fru, 1 glc inulin-type fructo-oligosaccharide); Kestopentaose (4 fru, 1 glc inulin-type fructo-oligosaccharide); Kestotetraose (3 fru, 1 glc inulin-type fructo-oligosaccharide); D-lactate; L-lactate; Lactulose; L-leucine; linoleate; gamma-linolenate; Maltose; Maltohexaose; maltotriose; mannotriose (beta-1,4); Melibiose; D-Methionine; L-methionine; L-methionyl-L-alanine; L-Methionine Sulfoxide; magnesium; Mn2+; Sodium; Nicotinate; Nitrosochloramphenicol; Ammonium; Nitrate; Nitrazepam, Benzalin, Neozepam; O2; Lead; L-phenylalanine; hydrogenphosphate; (R)-Pantothenate; Propionate; Propanal; 1-Propanol; Putrescine; pullulan (n=1200 repeat units, alpha-1,4 and alph-1,6 bounds); Pyridoxal; Pyridoxine; D-ribose; Riboflavin; Salicin; L-serine; sulfate; Spermidine; starch, structure 1 (1,6-{7[1,4-Glc], 4[1,4-Glc]}); starch, structure 2 (1,6-{2[1,4-Glc], [1,4-Glc]}); Stachyose; Sucrose; Taurine; taurocholate; taurochenodeoxycholate; Thiamin; L-tryptophan; uracil; L-valine; aldehydo-D-xylose; Xylooligosaccharide, xylotetraose; Zinc.

Subsystem: Exchange/demand reaction